Pathway: Nucleotide metabolism - Chlamydia muridarum Nigg3
KEGG pathway cmx01232
Organism: Chlamydia muridarum Nigg3 (Prokaryotes > Bacteria > Chlamydiota > Chlamydia)
The steps and any description are KEGG's general ones. This genome's genes are matched to them by orthology.
Class: Pathway map

## Deoxyribonucleotide biosynthesis, ADP/GDP/CDP/UDP => dATP/dGTP/dCTP/dUTP (module M00053, complete in this genome)
Step 1: ADP => dADP. dADP + Thioredoxin disulfide + H2O <=> Thioredoxin + ADP (R02017, EC 1.17.4.1). Catalysed by ribonucleoside-diphosphate reductase alpha chain: DNC_01080; ribonucleoside-diphosphate reductase beta chain: DNC_01085.
Step 2: dADP <=> dATP. ATP + dADP <=> ADP + dATP (R01137, EC 2.7.4.6). Catalysed by nucleoside-diphosphate kinase: DNC_04000.
Step 3: New starting compound: GDP => dGDP. dGDP + Thioredoxin disulfide + H2O <=> GDP + Thioredoxin (R02019, EC 1.17.4.1). Catalysed by ribonucleoside-diphosphate reductase alpha chain: DNC_01080; ribonucleoside-diphosphate reductase beta chain: DNC_01085.
Step 4: dGDP <=> dGTP. ATP + dGDP <=> ADP + dGTP (R01857, EC 2.7.4.6). Catalysed by nucleoside-diphosphate kinase: DNC_04000.
Step 5: New starting compound: CDP => dCDP. dCDP + Thioredoxin disulfide + H2O <=> Thioredoxin + CDP (R02024, EC 1.17.4.1). Catalysed by ribonucleoside-diphosphate reductase alpha chain: DNC_01080; ribonucleoside-diphosphate reductase beta chain: DNC_01085.
Step 6: dCDP <=> dCTP. ATP + dCDP <=> ADP + dCTP (R02326, EC 2.7.4.6). Catalysed by nucleoside-diphosphate kinase: DNC_04000.
Step 7: New starting compound: UDP <=> dUDP. dUDP + Thioredoxin disulfide + H2O <=> Thioredoxin + UDP (R02018, EC 1.17.4.1). Catalysed by ribonucleoside-diphosphate reductase alpha chain: DNC_01080; ribonucleoside-diphosphate reductase beta chain: DNC_01085.
Step 8: dUDP <=> dUTP. ATP + dUDP <=> ADP + dUTP (R02331, EC 2.7.4.6). Catalysed by nucleoside-diphosphate kinase: DNC_04000.

## Guanine ribonucleotide biosynthesis, IMP => GDP,GTP (module M00050, complete in this genome)
Step 1: IMP => Xanthosine 5'-phosphate. IMP + NAD+ + H2O <=> Xanthosine 5'-phosphate + NADH + H+ (R01130, EC 1.1.1.205). Catalysed by IMP dehydrogenase: DNC_02210.
Step 2: Xanthosine 5'-phosphate => GMP. ATP + Xanthosine 5'-phosphate + Ammonia <=> AMP + Diphosphate + GMP (R01230, EC 6.3.5.2). Catalysed by GMP synthase (glutamine-hydrolysing): DNC_02205. Alternatively: ATP + Xanthosine 5'-phosphate + L-Glutamine + H2O <=> AMP + Diphosphate + GMP + L-Glutamate (R01231, EC 6.3.5.2). Catalysed by GMP synthase (glutamine-hydrolysing): DNC_02205.
Step 3: GMP <=> GDP. ATP + GMP <=> ADP + GDP (R00332, EC 2.7.4.8). Catalysed by guanylate kinase: DNC_01505.
Step 4: GDP <=> GTP. ATP + GDP <=> ADP + GTP (R00330, EC 2.7.4.6). Catalysed by nucleoside-diphosphate kinase: DNC_04000.

## Pyrimidine ribonucleotide biosynthesis, UMP => UDP/UTP,CDP/CTP (module M00052, complete in this genome)
Step 1: UMP <=> UDP. ATP + UMP <=> ADP + UDP (R00158, EC 2.7.4.22). Catalysed by uridylate kinase: DNC_00265.
Step 2: UDP <=> UTP. ATP + UDP <=> ADP + UTP (R00156, EC 2.7.4.6). Catalysed by nucleoside-diphosphate kinase: DNC_04000.
Step 3: UTP => CTP. ATP + UTP + Ammonia <=> ADP + Orthophosphate + CTP (R00571, EC 6.3.4.2). Catalysed by CTP synthase: pyrG (DNC_02280). Alternatively: ATP + UTP + L-Glutamine + H2O <=> ADP + Orthophosphate + CTP + L-Glutamate (R00573, EC 6.3.4.2). Catalysed by CTP synthase: pyrG.
Step 4: CTP <=> CDP. ATP + CDP <=> ADP + CTP (R00570, EC 2.7.4.6). Catalysed by nucleoside-diphosphate kinase: DNC_04000.

## Pyrimidine deoxyribonucleotide biosynthesis, UDP => dTTP (module M00938, partly present)
Step 1: UDP <=> dUDP. Reaction R02018 (DNC_01080, DNC_01085), as in step 7 of module M00053.
Step 2: dUDP <=> dUTP. Reaction R02331 (DNC_04000), as in step 8 of module M00053.
Step 3: dUTP => dUMP. dUTP + H2O <=> dUMP + Diphosphate (R02100, EC 3.6.1.23). Catalysed by dUTP diphosphatase: DNC_02860.
Step 4: dUMP => dTMP. Reaction R02101 or R06613. No gene is listed for this step.
Step 5: dTMP => dTDP. ATP + dTMP <=> ADP + dTDP (R02094, EC 2.7.4.9). Catalysed by dTMP kinase: DNC_02305.
Step 6: dTDP <=> dTTP. ATP + dTDP <=> ADP + dTTP (R02093, EC 2.7.4.6). Catalysed by nucleoside-diphosphate kinase: DNC_04000.

## Adenine ribonucleotide degradation, AMP => Urate (module M00958, partly present)
Step 1: AMP => IMP. Reaction R00181. No gene is listed for this step.
Step 2: IMP => Inosine. IMP + H2O <=> Inosine + Orthophosphate (R01126, EC 3.1.3.5). Catalysed by 5'/3'-nucleotidase: DNC_02475.
Step 3: From the substrate of step 1: AMP => Adenosine. AMP + H2O <=> Adenosine + Orthophosphate (R00183, EC 3.1.3.5). Catalysed by 5'/3'-nucleotidase: DNC_02475.
Step 4: Adenosine => Inosine. Adenosine + H2O <=> Inosine + Ammonia (R01560, EC 3.5.4.4). Catalysed by purine-nucleoside/S-methyl-5'-thioadenosine phosphorylase / adenosine deaminase: DNC_01640.
Step 5: Inosine <=> Hypoxanthine. Inosine + Orthophosphate <=> Hypoxanthine + alpha-D-Ribose 1-phosphate (R01863, EC 2.4.2.1). Catalysed by purine-nucleoside/S-methyl-5'-thioadenosine phosphorylase / adenosine deaminase: DNC_01640.
Step 6: Hypoxanthine => Xanthine. Reaction R01768 or R01769. No gene is listed for this step.
Step 7: Xanthine => Urate. Reaction R02103 or R02107. No gene is listed for this step.

## Adenine ribonucleotide biosynthesis, IMP => ADP,ATP (module M00049, partly present)
Step 1: IMP => N6-(1,2-Dicarboxyethyl)-AMP. Reaction R01135. No gene is listed for this step.
Step 2: N6-(1,2-Dicarboxyethyl)-AMP => AMP. Reaction R01083. No gene is listed for this step.
Step 3: AMP <=> ADP. ATP + AMP <=> 2 ADP (R00127, EC 2.7.4.3). Catalysed by adenylate kinase: DNC_02010.
Step 4: ADP <=> ATP. ATP + NDP <=> ADP + Nucleoside triphosphate (R00331, EC 2.7.4.6). Catalysed by nucleoside-diphosphate kinase: DNC_04000.

## Guanine ribonucleotide degradation, GMP => Urate (module M00959, partly present)
Step 1: GMP => Guanosine. GMP + H2O <=> Guanosine + Orthophosphate (R01227, EC 3.1.3.5). Catalysed by 5'/3'-nucleotidase: DNC_02475.
Step 2: Guanosine <=> Guanine. Guanosine + Orthophosphate <=> Guanine + alpha-D-Ribose 1-phosphate (R02147, EC 2.4.2.1). Catalysed by purine-nucleoside/S-methyl-5'-thioadenosine phosphorylase / adenosine deaminase: DNC_01640.
Step 3: Guanine => Xanthine. Reaction R01676. No gene is listed for this step.
Step 4: Xanthine => Urate. Reaction R02103 or R02107. No gene is listed for this step.

## Further reactions
- AMP => Adenine. AMP + H2O <=> Adenine + D-Ribose 5-phosphate (R00182, EC 3.2.2.4). Catalysed by AMP nucleosidase: DNC_00695.
- dGMP => Deoxyguanosine. dGMP + H2O <=> Deoxyguanosine + Orthophosphate (R01968, EC 3.1.3.5). Catalysed by 5'/3'-nucleotidase: DNC_02475.
- dGMP <=> dGDP. ATP + dGMP <=> ADP + dGDP (R02090, EC 2.7.4.8). Catalysed by guanylate kinase: DNC_01505.
- Uracil => UMP. UMP + Diphosphate <=> Uracil + 5-Phospho-alpha-D-ribose 1-diphosphate (R00966, EC 2.4.2.9). Catalysed by uracil phosphoribosyltransferase: DNC_04240.
- UMP => Uridine. UMP + H2O <=> Uridine + Orthophosphate (R00963, EC 3.1.3.5). Catalysed by 5'/3'-nucleotidase: DNC_02475.
- CMP => Cytidine. CMP + H2O <=> Cytidine + Orthophosphate (R00511, EC 3.1.3.5). Catalysed by 5'/3'-nucleotidase: DNC_02475.
- CMP <=> CDP. ATP + CMP <=> ADP + CDP (R00512, EC 2.7.4.25). Catalysed by CMP/dCMP kinase: DNC_03730.
- dUMP => dUDP. ATP + dUMP <=> ADP + dUDP (R02098, EC 2.7.4.9). Catalysed by dTMP kinase: DNC_02305.
- dUMP => Deoxyuridine. dUMP + H2O <=> Deoxyuridine + Orthophosphate (R02102, EC 3.1.3.5). Catalysed by 5'/3'-nucleotidase: DNC_02475.
- dCMP => Deoxycytidine. dCMP + H2O <=> Deoxycytidine + Orthophosphate (R01664, EC 3.1.3.5). Catalysed by 5'/3'-nucleotidase: DNC_02475.
- dCMP <=> dCDP. ATP + dCMP <=> ADP + dCDP (R01665, EC 2.7.4.25). Catalysed by CMP/dCMP kinase: DNC_03730.
- dCTP => dUTP. dCTP + H2O <=> dUTP + Ammonia (R02325, EC 3.5.4.13). Catalysed by dCTP deaminase: DNC_01550.
- dTMP => Thymidine. dTMP + H2O <=> Thymidine + Orthophosphate (R01569, EC 3.1.3.5). Catalysed by 5'/3'-nucleotidase: DNC_02475.
- dTTP => dTMP. dTTP + H2O <=> dTMP + Diphosphate (R11323, EC 3.6.1.-). Catalysed by nucleoside triphosphate pyrophosphatase: DNC_03180.
- Adenosine <=> Adenine. Adenosine + Orthophosphate <=> Adenine + alpha-D-Ribose 1-phosphate (R01561, EC 2.4.2.1). Catalysed by purine-nucleoside/S-methyl-5'-thioadenosine phosphorylase / adenosine deaminase: DNC_01640.
- Xanthosine 5'-phosphate => Xanthosine. Xanthosine 5'-phosphate + H2O <=> Xanthosine + Orthophosphate (R02719, EC 3.1.3.5). Catalysed by 5'/3'-nucleotidase: DNC_02475.
- UTP => UMP. UTP + H2O <=> UMP + Diphosphate (R00662, EC 3.6.1.-). Catalysed by nucleoside triphosphate pyrophosphatase: DNC_03180.
- CTP => CMP. CTP + H2O <=> CMP + Diphosphate (R00515, EC 3.6.1.-). Catalysed by nucleoside triphosphate pyrophosphatase: DNC_03180.
- XTP => Xanthosine 5'-phosphate. XTP + H2O <=> Xanthosine 5'-phosphate + Diphosphate (R02720, EC 3.6.1.66). Catalysed by XTP/dITP diphosphohydrolase: DNC_04550.
- dIDP <=> dITP. ATP + dIDP <=> ADP + dITP (R03530, EC 2.7.4.6). Catalysed by nucleoside-diphosphate kinase: DNC_04000.
- dITP => 2'-Deoxyinosine 5'-phosphate. dITP + H2O <=> 2'-Deoxyinosine 5'-phosphate + Diphosphate (R03531, EC 3.6.1.66). Catalysed by XTP/dITP diphosphohydrolase: DNC_04550.
- 2'-Deoxyinosine 5'-phosphate => Deoxyinosine. 2'-Deoxyinosine 5'-phosphate + H2O <=> Deoxyinosine + Orthophosphate (R12958, EC 3.1.3.5). Catalysed by 5'/3'-nucleotidase: DNC_02475.
- IDP <=> ITP. ATP + IDP <=> ADP + ITP (R00722, EC 2.7.4.6). Catalysed by nucleoside-diphosphate kinase: DNC_04000.
- dAMP <=> dADP. ATP + dAMP <=> ADP + dADP (R01547, EC 2.7.4.3). Catalysed by adenylate kinase: DNC_02010.
- dAMP => Deoxyadenosine. dAMP + H2O <=> Deoxyadenosine + Orthophosphate (R02088, EC 3.1.3.5). Catalysed by 5'/3'-nucleotidase: DNC_02475.

## Modules complete in this genome
- Guanine ribonucleotide biosynthesis, IMP => GDP,GTP (M00050)
- Pyrimidine ribonucleotide biosynthesis, UMP => UDP/UTP,CDP/CTP (M00052)
- Deoxyribonucleotide biosynthesis, ADP/GDP/CDP/UDP => dATP/dGTP/dCTP/dUTP (M00053)
